One subsystem of 645463.109.PATRIC.KEGGprot.bhi (csbl/cdifficile_diet_interactions), a genome-scale metabolic model of an organism or community that the file does not name: 8 reactions and 8 genes.
The model file names no subsystems; reactions are grouped by the subsystem or pathway that their identifiers have in BiGG, VMH, KEGG or MetaCyc, so a group may be only a fragment of its pathway.
The model names genes by KEGG entries, such as cdf:CD630_08900. These are probably homologs, not this organism's own genes.

1. S-adenosylmethioninamine:cadaverine 3-aminopropyltransferase, EC 2.5.1.16
   Cadaverine + S-Adenosylmethioninamine <-> Aminopropylcadaverine + H+ + 5-Methylthioadenosine  (cytosol)
   Genes: cdf:CD630_08900

2. (5-Glutamyl)-peptide:amino-acid 5-glutamyltransferase, EC 2.3.2.2
   R-S-Glutathione + H2O <-> R-S-Cysteinylglycine + L-Glutamate  (cytosol)
   Genes: cdf:CD630_15340

3. Glutathione Gamma-Glutamylaminopeptidase, EC 2.3.2.2, 3.4.19.13
   H2O + GSH <-> L-Glutamate + Cys-Gly  (cytosol)
   Genes: cdf:CD630_15340

4. L-cysteinylglycine dipeptidase, EC 3.4.11.1, 3.4.11.2, 3.4.11.23
   Cys-Gly + H2O <-> Glycine + L-Cysteine  (cytosol)
   Genes: fla:SY85_08705 or cdc:CD196_1162 or ise:JBKA6_1364 or cdf:CD630_07080

5. Cytosol Aminopeptidase, EC 3.4.11.1, 3.4.11.2, 3.4.11.23
   R-S-Cysteinylglycine + H2O <-> Glycine + R-S-Alanine  (cytosol)
   Genes: fla:SY85_08705 or cdc:CD196_1162 or ise:JBKA6_1364 or cdf:CD630_07080

6. Glutathione:L-Amino-Acid 5-Glutamyltransferase, EC 2.3.2.2
   L-Amino acid + GSH <-> (5-L-Glutamyl)-L-amino acid + Cys-Gly  (cytosol)
   Genes: cdf:CD630_15340

7. GLUTATHIONE PEROXIDASE 6, EC 1.11.1.9
   H2O2 + 2 GSH -> 2 H2O + Oxidized glutathione  (cytosol)
   Genes: hyh:D3Y59_01250

8. Glutathione Reductase (Nadph), EC 1.6.4.2, 1.8.1.7
   NADPH + H+ + Oxidized glutathione <-> NADP + 2 GSH  (cytosol)
   Genes: llm:llmg_2331

Subsystem: Glutathione metabolism